blankName (saezlab/metabo-usecases): Ubiquinone synthesis
Organism: an organism or community that the file does not name
10 reactions and 3 genes.

1. 3- (4-Hydroxyphenyl-)Lactate Formation
   4-hydroxyphenylpyruvate + H+ + NADH -> NAD+ + 4-hydroxyphenyllactate  (mitochondria)
   Evidence: PMID 11583838, 12232327
   MetaNetX MNXR94842

2. 4-Hydroxycinnamate Formation
   4-hydroxyphenyllactate -> H2O + 4-coumarate  (mitochondria)
   Evidence: PMID 11583838, 12232327
   MetaNetX MNXR104661

3. P-Coumaroyl Coenzyme A Formation, EC 6.2.1.12
   ATP + CoA + 4-coumarate -> AMP + PPi + 4-coumaroyl-CoA  (mitochondria)
   Evidence: PMID 11583838, 12232327
   MetaNetX MNXR94998

4. 4-Hydroxybenzoyl Coenzyme A Formation
   CoA + H2O + NAD+ + 4-coumaroyl-CoA -> acetyl-CoA + H+ + NADH + 4-hydroxybenzoyl-CoA  (mitochondria)
   Evidence: PMID 11583838, 12232327
   MetaNetX MNXR95010

5. 4-Hydroxybenzoate Formation
   H2O + 4-hydroxybenzoyl-CoA -> 4-hydroxybenzoate + CoA + H+  (mitochondria)
   Evidence: PMID 11583838, 12232327
   Rhea 11949, 11948; MetaNetX MNXR95011

6. Hydroxylation of 3-Decaprenyl-4-Hydroxybenzoate (NADH)
   3-decaprenyl-4-hydroxybenzoate + H+ + NADH + O2 -> 3,4-dihydroxy-5-all-trans-decaprenylbenzoate + H2O + NAD+  (mitochondria)
   Evidence: PMID 11051212
   MetaNetX MNXR94864

7. Ubiquinone Biosynthesis Monooxgenase Coq6
   2-methoxy-6-(all-trans-decaprenyl)phenol + O2 -> H2O + 2-Decaprenyl-6-Methoxy-1,4-Benzoquinone  (mitochondria)
   Genes: Coq6
   Evidence: PMID 11051212, 1965190, 7380842
   MetaNetX MNXR96852

8. Ubiquinone Biosynthesis Methyltransferase Coq5
   SAM + 2-Decaprenyl-6-Methoxy-1,4-Benzoquinone -> H+ + SAH + 2-Decaprenyl-6-Methoxy-3-Methyl-1,4-Benzoquinone  (mitochondria)
   Evidence: PMID 10777520, 1965190, 7380842
   MetaNetX MNXR96851

9. Ubiquinone Biosynthesis Coq7, EC 3.1.1.1
   H+ + NADPH + O2 + 2-Decaprenyl-6-Methoxy-3-Methyl-1,4-Benzoquinone -> H2O + NADP+ + 2-Decaprenyl-5-Hydroxy-6-Methoxy-3-Methyl-1,4-Benzoquinone  (mitochondria)
   Genes: Coq7
   Evidence: PMID 11051212, 1965190, 7380842
   MetaNetX MNXR96853

10. Methyltransferase Coq3
   SAM + 2-Decaprenyl-5-Hydroxy-6-Methoxy-3-Methyl-1,4-Benzoquinone -> H+ + SAH + ubiquinone  (mitochondria)
   Genes: Coq3
   Evidence: PMID 10777520, 11051212, 1965190, 7380842
   MetaNetX MNXR96850